Inorganic Sulfur Assimilation in Shewanella putrefaciens
Subsystem of Shewanella_putrefaciens_CN-32_SEED_model (yw595/SEED), a genome-scale metabolic model of Shewanella putrefaciens. It holds 6 reactions and 9 genes.

reaction | equation | compartment | EC | gene rule | PMID
ATP:sulfate adenylyltransferase | ATP + Sulfate + H+ ⇌ PPi + APS | cytosol | 2.7.7.4 | peg.3191 and peg.3192 | -
ATP:adenylylsulfate 3'-phosphotransferase | ATP + APS ⇌ ADP + 3-phosphoadenylylsulfate | cytosol | 2.7.1.25 | peg.3189 | -
adenosine 3',5'-bisphosphate,sulfite:oxidized-thioredoxin oxidoreductase | 3-phosphoadenylylsulfate + trdrd → Adenosine 3-5-bisphosphate + Sulfite + trdox | cytosol | 1.8.4.8 | peg.3217 | -
Adenosine 3',5'-bisphosphate 3'(2')-phosphohydrolase | H2O + Adenosine 3-5-bisphosphate → Phosphate + AMP + H+ | cytosol | 3.1.3.7 | (peg.1420) or (peg.3723) | -
hydrogen-sulfide:NADP+ oxidoreductase | 3 NADPH + 4 H+ + Sulfite → 3 H2O + 3 NADP + H2S | cytosol | 1.8.2.2 | peg.3218 and peg.3219 | -
Ferredoxin:NADP+ oxidoreductase | NADP + H+ + Reducedferredoxin ⇌ NADPH + Oxidizedferredoxin | cytosol | 1.18.1.2 | peg.3396 | -